Organism: Escherichia coli
Category: Metabolite Pathway / Metabolic

Reactions
1. Cytidine triphosphate + Hydrogen Ion + DG(14:0/15:0/0:0) => CDP-DG(14:0/15:0) + Pyrophosphate; enzyme: Phosphatidate cytidylyltransferase (cdsA)
2. CDP-DG(14:0/15:0) + L-Serine => Cytidine monophosphate + Hydrogen Ion + PS(14:0(3-OH)/15:0); enzyme: CDP-diacylglycerol--serine O-phosphatidyltransferase (pssA)
3. Hydrogen Ion + PS(14:0(3-OH)/15:0) => PE(14:0(3-OH)/15:0) + Carbon dioxide; enzyme: Phosphatidylserine decarboxylase proenzyme (psd)
4. Dihydroxyacetone phosphate + Hydrogen Ion + NADPH => NADP + Glycerol 3-phosphate; enzyme: glycerol-3-phosphate dehydrogenase (aerobic) (gpsA); EC 1.1.1.94
5. Acyl carrier protein (acpP) + Glycerol 3-phosphate => Acyl carrier protein (acpP) + LPA(18:1(9Z)/0:0); enzyme: Glycerol-3-phosphate acyltransferase (plsB)
6. LPA(18:1(9Z)/0:0) + Stearoyl-CoA => Coenzyme A + DG(19:1(9Z)/18:1(9Z)/0:0); enzyme: 1-acyl-sn-glycerol-3-phosphate acyltransferase (plsC)
7. Acyl carrier protein (acpP) + LPA(18:1(9Z)/0:0) => Acyl carrier protein (acpP) + DG(19:1(9Z)/18:1(9Z)/0:0); enzyme: 1-acyl-sn-glycerol-3-phosphate acyltransferase (plsC)
8. Octadecenoyl-CoA (N-C18:1CoA) + Glycerol 3-phosphate => Coenzyme A + LPA(18:1(9Z)/0:0); enzyme: Glycerol-3-phosphate acyltransferase (plsB)

Linked pathways
glycolysis and pyruvate dehydrogenase (SMP00807)

Proteins
1-acyl-sn-glycerol-3-phosphate acyltransferase (plsC, P26647); Glycerol-3-phosphate dehydrogenase [NAD(P)+] (gpsA, P0A6S7); CDP-diacylglycerol--serine O-phosphatidyltransferase (pssA, P23830); Acyl carrier protein (acpP, P0A6A8); Glycerol-3-phosphate acyltransferase (plsB, P0A7A7); Phosphatidate cytidylyltransferase (cdsA, P0ABG1); Phosphatidylserine decarboxylase proenzyme (psd, P0A8K1)

Metabolites
CDP-DG(14:0/15:0); Carbon dioxide; Coenzyme A; Cytidine monophosphate; Cytidine triphosphate; DG(14:0/15:0/0:0); DG(19:1(9Z)/18:1(9Z)/0:0); Dihydroxyacetone phosphate; Glycerol 3-phosphate; Hydrogen Ion; L-Serine; LPA(18:1(9Z)/0:0); NADP; NADPH; Octadecenoyl-CoA (N-C18:1CoA); PE(14:0(3-OH)/15:0); PS(14:0(3-OH)/15:0); Pyrophosphate; Stearoyl-CoA

Summary
Phospholipids are membrane components in E. coli. The major phospholipids of E. coli are phosphatidylethanolamine, phosphatidylglycerol, and cardiolipin. All phospholipids contain sn-glycerol-3-phosphate esterified with fatty acids at the sn-1 and sn-2 positions. The reaction starts from a glycerone phosphate (dihydroxyacetone phosphate) produced in glycolysis. The glycerone phosphate is transformed into an sn-glycerol 3-phosphate (glycerol 3 phosphate) by NADPH-driven glycerol-3-phosphate dehydrogenase. sn-Glycerol 3-phosphate is transformed to a 1-acyl-sn-glycerol 3-phosphate (lysophosphatidic acid). This can be achieved by an sn-glycerol-3-phosphate acyltransferase that interacts either with a long-chain acyl-CoA or with an acyl-[acp]. The 1-acyl-sn-glycerol 3-phosphate is transformed into a 1,2-diacyl-sn-glycerol 3-phosphate (phosphatidic acid) through a 1-acylglycerol-3-phosphate O-acyltransferase. This compound is then converted into a CPD-diacylglycerol through a CTP phosphatidate cytididyltransferase. CPD-diacylglycerol can be transformed either into an L-1-phosphatidylserine or an L-1-phosphatidylglycerol-phosphate through a phosphatidylserine synthase or a phosphatidylglycerophosphate synthase, respectively. The L-1-phosphatidylserine transforms into L-1-phosphatidylethanolamine through a phosphatidylserine decarboxylase. On the other hand, L-1-phosphatidylglycerol-phosphate gets transformed into an L-1-phosphatidyl-glycerol through a phosphatidylglycerophosphatase. These 2 products combine to produce a cardiolipin and an ethanolamine. The L-1 phosphatidyl-glycerol can also interact with cardiolipin synthase resulting in a glycerol and a cardiolipin.

References
PMID 26443744, PMID 8041620, PMID 9278503, PMID 16738553, PMID 10074094, PMID 6251087, PMID 6997313, PMID 1557036, PMID 2995358, PMID 2002065, PMID 9205837, PMID 3042771, PMID 7610040, PMID 3003065, PMID 8195097, PMID 9097040, PMID 2846511, PMID 8940025

Pathway: Phospholipid Biosynthesis CL(14:0/15:0/14:0/15:0) (SMP0001810, PW001795)